Oxidative Phosphorylation in Lactobacillus gasseri ATCC 33323 JCM 1131
Subsystem of EMBL GEMs Lactobacillus gasseri ATCC 33323 JCM 1131, a genome-scale metabolic model of Lactobacillus gasseri ATCC 33323 JCM 1131. It holds 7 reactions and 4 genes.
The model file names no subsystems; reactions are grouped by the subsystem or pathway that their identifiers have in BiGG, VMH, KEGG or MetaCyc, so a group may be only a fragment of its pathway.

1. Calcium transport via ABC system (CA2abc), EC 3.6.3.8
   ATP [cytosol] + H2O [cytosol] + Calcium [extracellular space] -> ADP [cytosol] + Calcium [cytosol] + H+ [cytosol] + Phosphate [cytosol]
   Genes: LGAS_RS07515 [WP_003646842_1]

2. Cytochrome oxidase bo3 (ubiquinol-8: 4 protons) (periplasm) (CYTBO3_4pp)
   4 H+ [cytosol] + 0.5 O2 [cytosol] + Ubiquinol-8 [cytosol] -> H2O [cytosol] + Ubiquinone-8 [cytosol] + 4 H+ [periplasm]

3. L-Lactate dehydrogenase (ubiquinone) (L_LACD2), EC 1.1.2.3
   L-Lactate + Ubiquinone-8 -> Pyruvate + Ubiquinol-8  (cytosol)

4. Pyruvate oxidase (POX)
   H2O + Pyruvate + Ubiquinone-8 -> Acetate + CO2 + Ubiquinol-8  (cytosol)
   Genes: spxB [WP_003651252_1]

5. Thioredoxin reductase (NADPH) (TRDR), EC 1.8.1.9
   H+ + NADPH + Oxidized thioredoxin -> NADP+ + Reduced thioredoxin  (cytosol)
   Genes: trxB [WP_003646998_1] or LGAS_RS02195 [WP_003652311_1]

6. Trithionate Reductase (TTONR1pp)
   Menaquinol 8 [cytosol] + Trithionate [periplasm] -> 4 H+ [cytosol] + Menaquinone 8 [cytosol] + Sulfite [periplasm] + Thiosulfate [periplasm]

7. Thiosulfate Dehydrogenase menaquinone 8  periplasm (TSULDHpp1)
   Menaquinol 8 [cytosol] + 2 H+ [periplasm] + Thiosulfate [periplasm] -> 2 H+ [cytosol] + Menaquinone 8 [cytosol] + Hydrogen sulfide [periplasm] + Sulfite [periplasm]